BiGG (Jingyi-Cai/OptME): Biosynthesis of unsaturated fatty acids
Organism: an organism or community that the file does not name
4 reactions.
The model file names no subsystems; reactions are grouped by the subsystem or pathway that their identifiers have in BiGG, VMH, KEGG or MetaCyc, so a group may be only a fragment of its pathway.

1. 3-oxoacyl-CoA synthase (18:0), EC 2.3.1.199
   Malonyl CoA + Palmitoyl-CoA (n-C16:0CoA) => 3-Oxooctadecanoyl-CoA + CO2 + CoA  (cytosol)

2. 3-oxoacyl-CoA reductase (18:0), EC 1.1.1.330
   3-Oxooctadecanoyl-CoA + H+ + NADPH => (S)-3-Hydroxyoctadecanoyl-CoA + NADP+  (cytosol)

3. Stearoyl-CoA delta9-desaturase, EC 1.14.19.1
   2 Ferrocytochrome b5 + 2 H+ + O2 + Stearoyl-CoA (n-C18:0CoA) => 2 Ferricytochrome b5 + 2 H2O + (9Z)-octadecenoyl-coa  (cytosol)

4. Fatty-acyl-CoA hydrolase (18:1(9Z))
   H2O + (9Z)-octadecenoyl-coa => CoA + H+ + Octadecenoate (18:1(9Z))  (cytosol)